Pathway: Pentose and glucuronate interconversions - Vibrio sp. B1Z05
KEGG pathway viq00040
Organism: Vibrio sp. B1Z05 (Prokaryotes > Bacteria > other Gammaproteobacteria > Vibrio)
The steps and any description are KEGG's general ones. This genome's genes are matched to them by orthology.
Only part of this genome's gene assignments is listed here.
Class: Metabolism > Carbohydrate metabolism

## Reactions
  D-Glucose 1-phosphate => UDP-glucose. UTP + D-Glucose 1-phosphate <=> Diphosphate + UDP-glucose (R00289, EC 2.7.7.9). Catalysed by UTP--glucose-1-phosphate uridylyltransferase: galU (QV280_11285), galU (QV280_13825).
  2-Dehydro-3-deoxy-D-gluconate <=> (4S)-4,6-Dihydroxy-2,5-dioxohexanoate. 2-Dehydro-3-deoxy-D-gluconate + NAD+ <=> (4S)-4,6-Dihydroxy-2,5-dioxohexanoate + NADH + H+ (R01542, EC 1.1.1.127). Catalysed by 2-dehydro-3-deoxy-D-gluconate 5-dehydrogenase: kduD (QV280_16875).
  L-Ribulose 5-phosphate <=> D-Xylulose 5-phosphate (R05850, EC 5.1.3.4). Catalysed by L-ribulose-5-phosphate 4-epimerase: QV280_09825.
